Pathway: Biosynthesis of secondary metabolites - Mangifera indica (mango) (part 4 of 6)
KEGG pathway minc01110
Organism: Mangifera indica (mango) (Eukaryotes > Plants > Eudicots > Sumac family)
Derived from the reference map by orthology, which does not show that the pathway is active here.

Further reactions:
* 3-Cyano-L-alanine <=> L-Aspartate. 3-Cyano-L-alanine + 2 H2O <=> L-Aspartate + Ammonia (R00486, EC 3.5.5.4). Catalysed by beta-cyano-L-alanine hydratase/nitrilase: 123209435.
* L-Aspartate <=> Oxaloacetate. L-Aspartate + 2-Oxoglutarate <=> Oxaloacetate + L-Glutamate (R00355, EC 2.6.1.1). Catalysed by aspartate aminotransferase, chloroplastic: 123194583; aspartate aminotransferase, cytoplasmic: 123194656, 123194659, 123195032; aspartate aminotransferase, mitochondrial: 123195546, 123229740.
* Oxaloacetate <=> Phosphoenolpyruvate. ATP + Oxaloacetate <=> ADP + Phosphoenolpyruvate + CO2 (R00341, EC 4.1.1.49). Catalysed by phosphoenolpyruvate carboxykinase (ATP): 123199121, 123226736.
* Pyruvate <=> Phosphoenolpyruvate. ATP + Pyruvate <=> ADP + Phosphoenolpyruvate (R00200, EC 2.7.1.40). Catalysed by pyruvate kinase: 123197276, 123198147, 123202065, 123208767, 123211308, 123211762, 123214455, 123216882, 123220294, 123221317, 123224896, 123225921, 123225940, 123227046, 123227607.
* Pyruvate <=> Acetyl-CoA. Pyruvate + CoA + NAD+ <=> Acetyl-CoA + CO2 + NADH + H+ (R00209, EC 1.2.1.104). Catalysed by pyruvate dehydrogenase E1 component subunit alpha: 123204248, 123214394, 123216944, 123217772, 123223212; pyruvate dehydrogenase E1 component subunit beta: 123193360, 123212882, 123215608, 123219170; dihydrolipoyl dehydrogenase: 123212437, 123220970, 123221336; pyruvate dehydrogenase E2 component (dihydrolipoyllysine-residue acetyltransferase): 123192181, 123203761, 123212137, 123213415, 123216782, 123217878, 123230004.
* Phenylacetothiohydroximate <=> Benzyl-desulfoglucosinolate. UDP-glucose + Phenylacetothiohydroximate <=> UDP + Desulfoglucotropeolin (R03213, EC 2.4.1.195). Catalysed by N-hydroxythioamide S-beta-glucosyltransferase: 123207796, 123207798, 123211429, 123211431, 123215759.
* Caffeate <=> Caffeoyl-CoA. ATP + Caffeate + CoA <=> AMP + Diphosphate + Caffeoyl-CoA (R01943, EC 6.2.1.12). Catalysed by 4-coumarate--CoA ligase: 123194030, 123195564, 123195575, 123204716, 123205016, 123208859, 123209447, 123211264, 123212018, 123212452, 123213555, 123219449, 123222555.
* Caffeate <=> Ferulate. S-Adenosyl-L-methionine + Caffeate <=> S-Adenosyl-L-homocysteine + Ferulate (R03366, EC 2.1.1.68). Catalysed by caffeic acid 3-O-methyltransferase / acetylserotonin O-methyltransferase / flavone 3'-O-methyltransferase: 123193589, 123193590, 123201620, 123203759, 123206967, 123207172, 123207173, 123207175, 123209138, 123210223, 123215322, 123215323, 123228814, 123228972, 123228974, 123229057, 123229059, 123230013, 123230022.
* Ferulate <=> Feruloyl-CoA. ATP + Ferulate + CoA <=> AMP + Diphosphate + Feruloyl-CoA (R02194, EC 6.2.1.12). Catalysed by 4-coumarate--CoA ligase: 123194030, 123195564, 123195575, 123204716, 123205016, 123208859, 123209447, 123211264, 123212018, 123212452, 123213555, 123219449, 123222555.
* 4-Hydroxy-3-methoxy-benzaldehyde <=> Vanillylamine. 4-Hydroxy-3-methoxy-benzaldehyde + L-Alanine <=> Vanillylamine + Pyruvate (R12622, EC 2.6.1.119). Catalysed by vanillin aminotransferase: 123210378.
* 5-Hydroxyferuloyl-CoA <=> 5-Hydroxyconiferaldehyde. 5-Hydroxyferuloyl-CoA + NADPH + H+ <=> 5-Hydroxyconiferaldehyde + CoA + NADP+ (R06569, EC 1.2.1.44). Catalysed by cinnamoyl-CoA reductase: 123206446, 123206471, 123209988, 123210607, 123210934, 123218467, 123218562.
* 5-Hydroxyconiferaldehyde <=> 5-Hydroxyconiferyl alcohol. 5-Hydroxyconiferaldehyde + NADPH + H+ <=> 5-Hydroxyconiferyl alcohol + NADP+ (R06570, EC 1.1.1.195). Catalysed by cinnamyl-alcohol dehydrogenase: 123196990, 123198687, 123203552, 123206627, 123207077, 123207668, 123209048, 123212584, 123212740, 123228002, 123229168; cinnamyl-alcohol dehydrogenase: 123197599, 123198345, 123205911, 123206481, 123219148, 123225195, 123225246.
* 5-Hydroxyconiferyl alcohol <=> Sinapyl alcohol. 5-Hydroxyconiferyl alcohol + S-Adenosyl-L-methionine <=> Sinapyl alcohol + S-Adenosyl-L-homocysteine (R06577, EC 2.1.1.68). Catalysed by caffeic acid 3-O-methyltransferase / acetylserotonin O-methyltransferase / flavone 3'-O-methyltransferase: 123193589, 123193590, 123201620, 123203759, 123206967, 123207172, 123207173, 123207175, 123209138, 123210223, 123215322, 123215323, 123228814, 123228972, 123228974, 123229057, 123229059, 123230013, 123230022.
* Sinapyl alcohol <=> Syringyl lignin (R03919, EC 1.11.1.7). Catalysed by peroxidase: 123192273, 123192310, 123192578, 123193658, 123193664, 123194020, 123194192, 123194338, 123195865, 123195912, 123196052, 123197035, 123198011, 123198397, 123198670, 123198727, 123198833, 123199034, 123199152, 123199508, 123200207, 123200306, 123201256, 123202443, 123202454, 123202461, 123202551, 123203066, 123203600, 123204277, 123205164, 123205166, 123206024, 123206033, 123206675, 123207067, 123207412, 123208509, 123208596, 123208597, 123209320, 123209501, 123209512, 123209542, 123209747, 123209791, 123209792, 123209793, 123210304, 123210958, 123212289, 123213459, 123213460, 123213782, 123214042, 123214245, 123214353, 123214866, 123216420, 123216573, 123216867, 123217588, 123217656, 123218004, 123218050, 123218182, 123218973, 123219578, 123219625, 123219743, 123220169, 123220857, 123221202, 123222918, 123223873, 123224408, 123225298, 123226583, 123227058, 123227347, 123228403, 123229388, 123229397, 123229404, 123229598, 123230089; peroxiredoxin 6: 123221339.
* 5-Hydroxyferuloyl-CoA <=> Sinapoyl-CoA. 5-Hydroxyferuloyl-CoA + S-Adenosyl-L-methionine <=> Sinapoyl-CoA + S-Adenosyl-L-homocysteine (R06578, EC 2.1.1.104). Catalysed by caffeoyl-CoA O-methyltransferase: 123200018, 123200959, 123206883, 123206885, 123212834, 123227387.
* Feruloyl-CoA <=> 6-Hydroxyferuloyl-CoA. Feruloyl-CoA + 2-Oxoglutarate + Oxygen <=> 6-Hydroxyferuloyl-CoA + Succinate + CO2 (R11549, EC 1.14.11.61). Catalysed by feruloyl-CoA 6-hydroxylase / trans-4-coumaroyl-CoA 2-hydroxylase: 123208605, 123208607.
* Scopoletin <=> Scopolin. UDP-glucose + Scopoletin <=> UDP + Scopolin (R03594, EC 2.4.1.128). Catalysed by scopoletin glucosyltransferase: 123206659, 123206661, 123212778, 123212804, 123213368, 123215001, 123227270.
* Scopoletin <=> Fraxetin. Scopoletin + 2-Oxoglutarate + Oxygen <=> Fraxetin + Succinate + CO2 (R12222, EC 1.14.11.60). Catalysed by scopoletin 8-hydroxylase: 123206691, 123226450.
* Fraxetin <=> Sideretin. Fraxetin + [Reduced NADPH---hemoprotein reductase] + Oxygen <=> Sideretin + [Oxidized NADPH---hemoprotein reductase] + H2O (R12223, EC 1.14.14.164). Catalysed by fraxetin 5-hydroxylase: 123228524.
* Ferulate <=> 5-Hydroxyferulic acid. Ferulate + NADPH + H+ + Oxygen <=> 5-Hydroxyferulic acid + NADP+ + H2O (R07440, EC 1.14.13.-). Catalysed by ferulate-5-hydroxylase: 123199277, 123214900, 123227833.
* 5-Hydroxyferulic acid <=> Sinapate. S-Adenosyl-L-methionine + 5-Hydroxyferulic acid <=> S-Adenosyl-L-homocysteine + Sinapate (R02379, EC 2.1.1.68). Catalysed by caffeic acid 3-O-methyltransferase / acetylserotonin O-methyltransferase / flavone 3'-O-methyltransferase: 123193589, 123193590, 123201620, 123203759, 123206967, 123207172, 123207173, 123207175, 123209138, 123210223, 123215322, 123215323, 123228814, 123228972, 123228974, 123229057, 123229059, 123230013, 123230022.
* Sinapate <=> Sinapoyl-CoA. ATP + Sinapate + CoA <=> AMP + Diphosphate + Sinapoyl-CoA (R02221, EC 6.2.1.12). Catalysed by 4-coumarate--CoA ligase: 123194030, 123195564, 123195575, 123204716, 123205016, 123208859, 123209447, 123211264, 123212018, 123212452, 123213555, 123219449, 123222555.
* 5-Hydroxyferulic acid <=> 5-Hydroxyferuloyl-CoA. 5-Hydroxyferulic acid + CoA + ATP <=> 5-Hydroxyferuloyl-CoA + AMP + Diphosphate (R06583, EC 6.2.1.12). Catalysed by 4-coumarate--CoA ligase: 123194030, 123195564, 123195575, 123204716, 123205016, 123208859, 123209447, 123211264, 123212018, 123212452, 123213555, 123219449, 123222555.
* L-Tyrosine <=> 3,4-Dihydroxy-L-phenylalanine. Oxygen + 2 L-Tyrosine <=> 2 3,4-Dihydroxy-L-phenylalanine (R00031, EC 1.10.3.1). Catalysed by polyphenol oxidase: 123193265.
* 3,4-Dihydroxy-L-phenylalanine <=> Dopamine. 3,4-Dihydroxy-L-phenylalanine <=> Dopamine + CO2 (R02080, EC 4.1.1.28). Catalysed by aromatic-L-amino-acid/L-tryptophan decarboxylase: 123196097, 123206290, 123206294, 123216013, 123218345, 123219511, 123219665, 123219667.
* Dopamine <=> 3,4-Dihydroxyphenylacetaldehyde. Dopamine + H2O + Oxygen <=> 3,4-Dihydroxyphenylacetaldehyde + Ammonia + Hydrogen peroxide (R04300, EC 1.4.3.21). Catalysed by primary-amine oxidase: 123210564, 123211544, 123211846, 123213509, 123216297.
* L-Tyrosine <=> 3-(4-Hydroxyphenyl)pyruvate. L-Tyrosine + 2-Oxoglutarate <=> 3-(4-Hydroxyphenyl)pyruvate + L-Glutamate (R00734, EC 2.6.1.1, 2.6.1.5, 2.6.1.9). Catalysed by aspartate aminotransferase, chloroplastic: 123194583; tyrosine aminotransferase: 123195565, 123195581, 123195582, 123195583, 123195584, 123200913, 123219249; histidinol-phosphate aminotransferase: 123209468, 123224678; aspartate aminotransferase, cytoplasmic: 123194656, 123194659, 123195032; aspartate aminotransferase, mitochondrial: 123195546, 123229740; bifunctional aspartate aminotransferase and glutamate/aspartate-prephenate aminotransferase: 123199312, 123229657.
* L-Tyrosine <=> Tyramine. L-Tyrosine <=> Tyramine + CO2 (R00736, EC 4.1.1.28). Catalysed by aromatic-L-amino-acid/L-tryptophan decarboxylase: 123196097, 123206290, 123206294, 123216013, 123218345, 123219511, 123219665, 123219667.
* Caffeic aldehyde <=> Caffeoyl-CoA. Caffeic aldehyde + CoA + NADP+ <=> Caffeoyl-CoA + NADPH + H+ (R01941, EC 1.2.1.44). Catalysed by cinnamoyl-CoA reductase: 123206446, 123206471, 123209988, 123210607, 123210934, 123218467, 123218562.
* Caffeic aldehyde <=> Caffeyl alcohol. Caffeic aldehyde + NADPH + H+ <=> Caffeyl alcohol + NADP+ (R06571, EC 1.1.1.195). Catalysed by cinnamyl-alcohol dehydrogenase: 123196990, 123198687, 123203552, 123206627, 123207077, 123207668, 123209048, 123212584, 123212740, 123228002, 123229168.
* Caffeyl alcohol <=> Coniferyl alcohol. Caffeyl alcohol + S-Adenosyl-L-methionine <=> Coniferyl alcohol + S-Adenosyl-L-homocysteine (R06575, EC 2.1.1.68). Catalysed by caffeic acid 3-O-methyltransferase / acetylserotonin O-methyltransferase / flavone 3'-O-methyltransferase: 123193589, 123193590, 123201620, 123203759, 123206967, 123207172, 123207173, 123207175, 123209138, 123210223, 123215322, 123215323, 123228814, 123228972, 123228974, 123229057, 123229059, 123230013, 123230022.
* Coniferyl alcohol <=> Coniferin. UDP-glucose + Coniferyl alcohol <=> UDP + Coniferin (R02594, EC 2.4.1.111). Catalysed by coniferyl-alcohol glucosyltransferase: 123198814, 123198869, 123198908, 123199053, 123217498, 123226413.
* Coniferyl alcohol <=> Guaiacyl lignin (R02596, EC 1.11.1.7). Catalysed by peroxidase: 123192273, 123192310, 123192578, 123193658, 123193664, 123194020, 123194192, 123194338, 123195865, 123195912, 123196052, 123197035, 123198011, 123198397, 123198670, 123198727, 123198833, 123199034, 123199152, 123199508, 123200207, 123200306, 123201256, 123202443, 123202454, 123202461, 123202551, 123203066, 123203600, 123204277, 123205164, 123205166, 123206024, 123206033, 123206675, 123207067, 123207412, 123208509, 123208596, 123208597, 123209320, 123209501, 123209512, 123209542, 123209747, 123209791, 123209792, 123209793, 123210304, 123210958, 123212289, 123213459, 123213460, 123213782, 123214042, 123214245, 123214353, 123214866, 123216420, 123216573, 123216867, 123217588, 123217656, 123218004, 123218050, 123218182, 123218973, 123219578, 123219625, 123219743, 123220169, 123220857, 123221202, 123222918, 123223873, 123224408, 123225298, 123226583, 123227058, 123227347, 123228403, 123229388, 123229397, 123229404, 123229598, 123230089; peroxiredoxin 6: 123221339.
* Coniferyl alcohol <=> 5-Hydroxyconiferyl alcohol. Coniferyl alcohol + NADPH + H+ + Oxygen <=> 5-Hydroxyconiferyl alcohol + NADP+ + H2O (R06573, EC 1.14.13.-). Catalysed by ferulate-5-hydroxylase: 123199277, 123214900, 123227833.
* Caffeic aldehyde <=> Coniferyl aldehyde. Caffeic aldehyde + S-Adenosyl-L-methionine <=> Coniferyl aldehyde + S-Adenosyl-L-homocysteine (R06574, EC 2.1.1.68). Catalysed by caffeic acid 3-O-methyltransferase / acetylserotonin O-methyltransferase / flavone 3'-O-methyltransferase: 123193589, 123193590, 123201620, 123203759, 123206967, 123207172, 123207173, 123207175, 123209138, 123210223, 123215322, 123215323, 123228814, 123228972, 123228974, 123229057, 123229059, 123230013, 123230022.
* Coniferyl aldehyde <=> Ferulate. Coniferyl aldehyde + H2O + NAD+ <=> Ferulate + NADH + H+ (R05700, EC 1.2.1.68). Catalysed by coniferyl-aldehyde dehydrogenase: 123194676, 123200334.
* Coniferyl aldehyde <=> Ferulate. Coniferyl aldehyde + H2O + NADP+ <=> Ferulate + NADPH + H+ (R05701, EC 1.2.1.68). Catalysed by coniferyl-aldehyde dehydrogenase: 123194676, 123200334.
* 4-Coumaryl alcohol <=> 4-Hydroxycinnamyl alcohol 4-D-glucoside. UDP-glucose + 4-Coumaryl alcohol <=> UDP + 4-Hydroxycinnamyl alcohol 4-D-glucoside (R04005, EC 2.4.1.111). Catalysed by coniferyl-alcohol glucosyltransferase: 123198814, 123198869, 123198908, 123199053, 123217498, 123226413.
* 4-Coumaryl alcohol <=> p-Hydroxyphenyl lignin (R04007, EC 1.11.1.7). Catalysed by peroxidase: 123192273, 123192310, 123192578, 123193658, 123193664, 123194020, 123194192, 123194338, 123195865, 123195912, 123196052, 123197035, 123198011, 123198397, 123198670, 123198727, 123198833, 123199034, 123199152, 123199508, 123200207, 123200306, 123201256, 123202443, 123202454, 123202461, 123202551, 123203066, 123203600, 123204277, 123205164, 123205166, 123206024, 123206033, 123206675, 123207067, 123207412, 123208509, 123208596, 123208597, 123209320, 123209501, 123209512, 123209542, 123209747, 123209791, 123209792, 123209793, 123210304, 123210958, 123212289, 123213459, 123213460, 123213782, 123214042, 123214245, 123214353, 123214866, 123216420, 123216573, 123216867, 123217588, 123217656, 123218004, 123218050, 123218182, 123218973, 123219578, 123219625, 123219743, 123220169, 123220857, 123221202, 123222918, 123223873, 123224408, 123225298, 123226583, 123227058, 123227347, 123228403, 123229388, 123229397, 123229404, 123229598, 123230089; peroxiredoxin 6: 123221339.
* 5-O-Caffeoylshikimic acid <=> Caffeate. 5-O-Caffeoylshikimic acid + H2O <=> Caffeate + Shikimate (R10701, EC 3.1.1.-). Catalysed by caffeoylshikimate esterase: 123225800.
* Sinapoyl aldehyde <=> Sinapoyl-CoA. Sinapoyl aldehyde + CoA + NADP+ <=> Sinapoyl-CoA + NADPH + H+ (R02220, EC 1.2.1.44). Catalysed by cinnamoyl-CoA reductase: 123206446, 123206471, 123209988, 123210607, 123210934, 123218467, 123218562.
* Sinapoyl aldehyde <=> Sinapate. Sinapoyl aldehyde + NAD+ + H2O <=> Sinapate + NADH + H+ (R07441, EC 1.2.1.68). Catalysed by coniferyl-aldehyde dehydrogenase: 123194676, 123200334.
* Sinapoyl aldehyde <=> Sinapate. Sinapoyl aldehyde + NADP+ + H2O <=> Sinapate + NADPH + H+ (R07442, EC 1.2.1.68). Catalysed by coniferyl-aldehyde dehydrogenase: 123194676, 123200334.
* Geranylgeranyl diphosphate <=> Phytyl diphosphate. Geranylgeranyl diphosphate + 3 H+ + 3 NADPH <=> Phytyl diphosphate + 3 NADP+ (R02063, EC 1.3.1.83). Catalysed by geranylgeranyl diphosphate/geranylgeranyl-bacteriochlorophyllide a reductase: 123204610, 123212206.
* Geranylgeranyl diphosphate <=> all-trans-Nonaprenyl diphosphate. Geranylgeranyl diphosphate + 5 Isopentenyl diphosphate <=> all-trans-Nonaprenyl diphosphate + 5 Diphosphate (R09251, EC 2.5.1.85). Catalysed by all-trans-nonaprenyl-diphosphate synthase: 123201391, 123229888.
* Geranylgeranyl diphosphate <=> (E,E)-Geranyllinalool. Geranylgeranyl diphosphate + H2O <=> (E,E)-Geranyllinalool + Diphosphate (R10533, EC 4.2.3.144). Catalysed by geranyllinalool synthase: 123218154, 123218155.
* (E,E)-Geranyllinalool <=> (E,E)-4,8,12-Trimethyltrideca-1,3,7,11-tetraene. (E,E)-Geranyllinalool + [Reduced NADPH---hemoprotein reductase] + Oxygen <=> (E,E)-4,8,12-Trimethyltrideca-1,3,7,11-tetraene + But-3-en-2-one + [Oxidized NADPH---hemoprotein reductase] + 2 H2O (R10562, EC 1.14.14.58). Catalysed by trimethyltridecatetraene/dimethylnonatriene synthase: 123222524, 123223597.
* ent-7alpha-Hydroxykaur-16-en-19-oic acid <=> 6beta,7beta-Dihydroxykaurenoic acid. ent-7alpha-Hydroxykaur-16-en-19-oic acid + [Reduced NADPH---hemoprotein reductase] + Oxygen <=> 6beta,7beta-Dihydroxykaurenoic acid + [Oxidized NADPH---hemoprotein reductase] + H2O (R06296, EC 1.14.14.107). Catalysed by ent-kaurenoic acid monooxygenase: 123208728, 123209742, 123210303, 123216284, 123222953.
* all-trans-Neurosporene <=> beta-Zeacarotene (R04801, EC 5.5.1.19). Catalysed by lycopene beta-cyclase: 123225726.
* Dimethylallyl diphosphate <=> tRNA containing 6-isopentenyladenosine. Dimethylallyl diphosphate + tRNA adenine <=> Diphosphate + tRNA containing 6-isopentenyladenosine (R01122, EC 2.5.1.75). Catalysed by tRNA dimethylallyltransferase: 123202174, 123206166, 123208554.
* Dimethylallyl diphosphate <=> N6-(delta2-Isopentenyl)-adenosine 5'-monophosphate. Dimethylallyl diphosphate + AMP <=> Diphosphate + N6-(delta2-Isopentenyl)-adenosine 5'-monophosphate (R04038, EC 2.5.1.27). Catalysed by adenylate dimethylallyltransferase (cytokinin synthase): 123214025, 123217576, 123220602, 123224541.
* N6-(delta2-Isopentenyl)-adenosine 5'-monophosphate <=> trans-Zeatin riboside monophosphate. N6-(delta2-Isopentenyl)-adenosine 5'-monophosphate + [Reduced NADPH---hemoprotein reductase] + Oxygen <=> trans-Zeatin riboside monophosphate + [Oxidized NADPH---hemoprotein reductase] + H2O (R08055). Catalysed by cytokinin trans-hydroxylase: 123198365, 123226410.
* Dihydrozeatin <=> Dihydrozeatin-O-glucoside. Dihydrozeatin + UDP-glucose <=> Dihydrozeatin-O-glucoside + UDP (R08076, EC 2.4.1.-). Catalysed by UDP-glucosyltransferase 73C: 123194154, 123194895, 123201273, 123201601, 123209079, 123209604, 123214559, 123215303, 123216354, 123225513, 123225878, 123225887, 123226036.
* N6-(Delta2-Isopentenyl)-adenine <=> Adenine. N6-(Delta2-Isopentenyl)-adenine + H2O + Acceptor <=> Adenine + 3-Methyl-2-butenal + Reduced acceptor (R05708, EC 1.5.99.12). Catalysed by cytokinin dehydrogenase: 123194179, 123194418, 123197203, 123200977, 123201053, 123214226, 123216080, 123229746.
* Dimethylallyl diphosphate <=> Isopentenyladenosine-5'-triphosphate. Dimethylallyl diphosphate + ATP <=> Isopentenyladenosine-5'-triphosphate + Diphosphate (R08051, EC 2.5.1.112). Catalysed by adenylate dimethylallyltransferase (cytokinin synthase): 123214025, 123217576, 123220602, 123224541.
* Isopentenyladenosine-5'-triphosphate <=> trans-Zeatin riboside triphosphate. Isopentenyladenosine-5'-triphosphate + [Reduced NADPH---hemoprotein reductase] + Oxygen <=> trans-Zeatin riboside triphosphate + [Oxidized NADPH---hemoprotein reductase] + H2O (R08053). Catalysed by cytokinin trans-hydroxylase: 123198365, 123226410.
* Dimethylallyl diphosphate <=> Isoprene. Dimethylallyl diphosphate <=> Isoprene + Diphosphate (R08199, EC 4.2.3.27). Catalysed by isoprene synthase: 123201668, 123222461, 123222493, 123223710, 123223711, 123223712.
* Dimethylallyl diphosphate <=> 1-Hydroxy-2-methyl-2-butenyl 4-diphosphate. Dimethylallyl diphosphate + 2 Oxidized ferredoxin + H2O <=> 1-Hydroxy-2-methyl-2-butenyl 4-diphosphate + 2 Reduced ferredoxin + 2 H+ (R08210, EC 1.17.7.4). Catalysed by 4-hydroxy-3-methylbut-2-en-1-yl diphosphate reductase: 123214649.
* Menaquinone <=> Menaquinol. Menaquinone + H+ + NADH <=> Menaquinol + NAD+ (R02964, EC 1.6.5.2). Catalysed by NAD(P)H dehydrogenase (quinone): 123192524, 123198846, 123201337, 123208417, 123209206, 123212753, 123219396.
* Phylloquinol <=> Phylloquinone. Phylloquinone + NADH + H+ <=> Phylloquinol + NAD+ (R03816, EC 1.6.5.2). Catalysed by NAD(P)H dehydrogenase (quinone): 123192524, 123198846, 123201337, 123208417, 123209206, 123212753, 123219396.
* L-Glutamate <=> 2-Oxoglutarate. 2 L-Glutamate + NAD+ <=> L-Glutamine + 2-Oxoglutarate + NADH + H+ (R00093, EC 1.4.1.14). Catalysed by glutamate synthase (NADH): 123198124, 123206665, 123226207.
* 2-Oxoglutarate <=> Succinyl-CoA. 2-Oxoglutarate + CoA + NAD+ <=> Succinyl-CoA + CO2 + NADH + H+ (R08549, EC 1.2.1.105). Catalysed by 2-oxoglutarate dehydrogenase E1 component: 123193060, 123227637; dihydrolipoyl dehydrogenase: 123212437, 123220970, 123221336; 2-oxoglutarate dehydrogenase E2 component (dihydrolipoamide succinyltransferase): 123193352, 123196102, 123200946, 123201883, 123207493.
* L-Glutamate <=> L-Glutamyl 5-phosphate. ATP + L-Glutamate <=> ADP + L-Glutamyl 5-phosphate (R00239, EC 2.7.2.11). Catalysed by delta-1-pyrroline-5-carboxylate synthetase: 123201597, 123221474, 123227551.
* L-Glutamate <=> N-Acetyl-L-glutamate. Acetyl-CoA + L-Glutamate <=> CoA + N-Acetyl-L-glutamate (R00259, EC 2.3.1.1). Catalysed by glutamate N-acetyltransferase / amino-acid N-acetyltransferase: 123202011; amino-acid N-acetyltransferase: 123198518, 123217235.
* N-Acetyl-L-glutamate <=> N-Acetyl-L-glutamate 5-phosphate. ATP + N-Acetyl-L-glutamate <=> ADP + N-Acetyl-L-glutamate 5-phosphate (R02649, EC 2.7.2.8). Catalysed by acetylglutamate kinase: 123210549.
* Uroporphyrinogen I <=> Coproporphyrinogen I. Uroporphyrinogen I <=> Coproporphyrinogen I + 4 CO2 (R04972, EC 4.1.1.37). Catalysed by uroporphyrinogen decarboxylase: 123192622, 123221452, 123224711.
* Coproporphyrinogen III <=> Coproporphyrin III. Coproporphyrinogen III + 3 Oxygen <=> Coproporphyrin III + 3 Hydrogen peroxide (R04178, EC 1.3.3.15). Catalysed by protoporphyrinogen/coproporphyrinogen III oxidase: 123216760, 123224456.
* Protoporphyrin <=> Magnesium protoporphyrin. ATP + Protoporphyrin + Magnesium cation + H2O <=> ADP + Orthophosphate + Magnesium protoporphyrin + 2 H+ (R03877, EC 6.6.1.1). Catalysed by magnesium chelatase subunit H: 123197855; magnesium chelatase subunit D: 123209423; magnesium chelatase subunit I: 123219219.
* Magnesium protoporphyrin <=> Magnesium protoporphyrin monomethyl ester. S-Adenosyl-L-methionine + Magnesium protoporphyrin <=> S-Adenosyl-L-homocysteine + Magnesium protoporphyrin monomethyl ester (R04237, EC 2.1.1.11). Catalysed by magnesium-protoporphyrin O-methyltransferase: 123223058.
* Magnesium protoporphyrin monomethyl ester <=> 13(1)-Hydroxy-magnesium-protoporphyrin IX 13-monomethyl ester. Magnesium protoporphyrin monomethyl ester + NADPH + H+ + Oxygen <=> 13(1)-Hydroxy-magnesium-protoporphyrin IX 13-monomethyl ester + NADP+ + H2O (R06265, EC 1.14.13.81). Catalysed by magnesium-protoporphyrin IX monomethyl ester (oxidative) cyclase: 123225599.
* 13(1)-Hydroxy-magnesium-protoporphyrin IX 13-monomethyl ester <=> 13(1)-Oxo-magnesium-protoporphyrin IX 13-monomethyl ester. 13(1)-Hydroxy-magnesium-protoporphyrin IX 13-monomethyl ester + NADPH + H+ + Oxygen <=> 13(1)-Oxo-magnesium-protoporphyrin IX 13-monomethyl ester + NADP+ + 2 H2O (R06266, EC 1.14.13.81). Catalysed by magnesium-protoporphyrin IX monomethyl ester (oxidative) cyclase: 123225599.
* 13(1)-Oxo-magnesium-protoporphyrin IX 13-monomethyl ester <=> Divinylprotochlorophyllide. 13(1)-Oxo-magnesium-protoporphyrin IX 13-monomethyl ester + NADPH + H+ + Oxygen <=> Divinylprotochlorophyllide + NADP+ + 2 H2O (R06267, EC 1.14.13.81). Catalysed by magnesium-protoporphyrin IX monomethyl ester (oxidative) cyclase: 123225599.
* Heme <=> Heme O. Heme + H2O + trans,trans-Farnesyl diphosphate <=> Heme O + Diphosphate (R07411, EC 2.5.1.141). Catalysed by heme o synthase: 123225031.
* Heme O <=> Heme A. Heme O + H2O + 2 Acceptor <=> Heme A + 2 Reduced acceptor (R07412, EC 1.17.99.9). Catalysed by heme a synthase: 123201410.
* Heme <=> Biliverdin. Heme + 6 Reduced ferredoxin + 3 Oxygen + 6 H+ <=> Biliverdin + Fe2+ + CO + 6 Oxidized ferredoxin + 3 H2O (R11579, EC 1.14.15.20). Catalysed by heme oxygenase (biliverdin-producing, ferredoxin): 123194018, 123200957.
* 3-Phospho-D-glycerate <=> 3-Phospho-D-glyceroyl phosphate. ATP + 3-Phospho-D-glycerate <=> ADP + 3-Phospho-D-glyceroyl phosphate (R01512, EC 2.7.2.3). Catalysed by phosphoglycerate kinase: 123197867, 123198074, 123201535, 123224934, 123225891.
* 3-Phospho-D-glycerate <=> 3-Phosphonooxypyruvate. 3-Phospho-D-glycerate + NAD+ <=> 3-Phosphonooxypyruvate + NADH + H+ (R01513, EC 1.1.1.95). Catalysed by D-3-phosphoglycerate dehydrogenase / 2-oxoglutarate reductase: 123206641, 123211725, 123212434, 123212995, 123218621, 123227624, 123229333.
* L-Serine <=> Pyruvate. L-Serine <=> Pyruvate + Ammonia (R00220, EC 4.3.1.19). Catalysed by threonine dehydratase: 123223288.
* L-Serine <=> O-Phospho-L-serine. O-Phospho-L-serine + H2O <=> L-Serine + Orthophosphate (R00582, EC 3.1.3.3). Catalysed by phosphoserine phosphatase: 123196583, 123204528.
* O-Phospho-L-serine <=> 3-Phosphonooxypyruvate. O-Phospho-L-serine + 2-Oxoglutarate <=> 3-Phosphonooxypyruvate + L-Glutamate (R04173, EC 2.6.1.52). Catalysed by phosphoserine aminotransferase: 123192448, 123199361.
* L-Cystathionine <=> L-Homocysteine. L-Cystathionine + H2O <=> L-Homocysteine + Ammonia + Pyruvate (R01286, EC 4.4.1.13). Catalysed by cysteine-S-conjugate beta-lyase: 123208269, 123220959.
* 2-(2'-Methylthio)ethylmalic acid <=> 3-(2'-Methylthio)ethylmalic acid (R08620, EC 4.2.1.170). Catalysed by 3-isopropylmalate/(R)-2-methylmalate dehydratase large subunit: 123193575, 123220208.
* 2-Oxo-5-methylthiopentanoic acid <=> Homomethionine. 2-Oxo-5-methylthiopentanoic acid + L-Amino acid <=> Homomethionine + 2-Oxo acid (R08622, EC 2.6.1.-). Catalysed by branched-chain amino acid aminotransferase: 123199604, 123202748, 123206193, 123213171, 123228857, 123228908, 123229222.
* 4-Methylthiobutylthiohydroximate <=> 3-Methylthiopropyl-desulfoglucosinolate. 4-Methylthiobutylthiohydroximate + UDP-glucose <=> 3-Methylthiopropyl-desulfoglucosinolate + UDP (R08668, EC 2.4.1.195). Catalysed by N-hydroxythioamide S-beta-glucosyltransferase: 123207796, 123207798, 123211429, 123211431, 123215759.
* L-Homocysteine <=> L-Methionine. 5-Methyltetrahydropteroyltri-L-glutamate + L-Homocysteine <=> Tetrahydropteroyltri-L-glutamate + L-Methionine (R04405, EC 2.1.1.14). Catalysed by 5-methyltetrahydropteroyltriglutamate--homocysteine methyltransferase: 123208937, 123209441, 123221112, 123226485.
* L-Homocysteine <=> L-Methionine. S-Methyl-L-methionine + L-Homocysteine <=> 2 L-Methionine (R11063, EC 2.1.1.10). Catalysed by homocysteine S-methyltransferase: 123213318, 123220252, 123222704.
* 2-Phospho-D-glycerate <=> Phosphoenolpyruvate. 2-Phospho-D-glycerate <=> Phosphoenolpyruvate + H2O (R00658, EC 4.2.1.11). Catalysed by enolase 1/2/3: 123196119, 123197899, 123198864, 123202319, 123203890, 123227508.
* 2-Phospho-D-glycerate <=> 3-Phospho-D-glycerate (R01518, EC 5.4.2.11, 5.4.2.12). Catalysed by 2,3-bisphosphoglycerate-dependent phosphoglycerate mutase: 123203772, 123229484; 2,3-bisphosphoglycerate-independent phosphoglycerate mutase: 123202351, 123224066; 2,3-bisphosphoglycerate-dependent phosphoglycerate mutase: 123199074, 123203592.
* Ammonia <=> L-Glutamine. L-Glutamine + H2O <=> L-Glutamate + Ammonia (R00256, EC 6.3.5.5). Catalysed by carbamoyl-phosphate synthase large subunit: 123208286; carbamoyl-phosphate synthase small subunit: 123199783.
* L-Proline <=> (S)-1-Pyrroline-5-carboxylate. L-Proline + NAD+ <=> (S)-1-Pyrroline-5-carboxylate + NADH + H+ (R01248, EC 1.5.1.2). Catalysed by pyrroline-5-carboxylate reductase: 123201571.
* L-Proline <=> (S)-1-Pyrroline-5-carboxylate. L-Proline + NADP+ <=> (S)-1-Pyrroline-5-carboxylate + NADPH + H+ (R01251, EC 1.5.1.2). Catalysed by pyrroline-5-carboxylate reductase: 123201571.
* L-Proline <=> (S)-1-Pyrroline-5-carboxylate. L-Proline + Quinone <=> (S)-1-Pyrroline-5-carboxylate + Hydroquinone (R01253, EC 1.5.5.2). Catalysed by proline dehydrogenase: 123197472, 123205945, 123226154.
* ATP + Glycerol <=> ADP + sn-Glycerol 3-phosphate (R00847, EC 2.7.1.30). Catalysed by glycerol kinase: 123212491, 123219446.
* Links sn-Glycerol 3-phosphate and Glycerol. sn-Glycerol 3-phosphate + H2O <=> Glycerol + Orthophosphate (R00841, EC 3.1.3.21). Catalysed by (DL)-glycerol-3-phosphatase: 123193910.
* ADP <=> ATP. ATP + H2O <=> ADP + Orthophosphate (R00086, EC 3.6.1.15, 3.6.1.5). Catalysed by apyrase: 123209152, 123217128; nucleoside-triphosphatase: 123193189; apyrase: 123209565, 123221277.
* Links 1-Acylglycerol and Glycerol. 1-Acylglycerol + H2O <=> Glycerol + Fatty acid (R01351, EC 3.1.1.23). Catalysed by acylglycerol lipase: 123196860, 123204043, 123218158, 123219781.
* Links D-Glyceraldehyde and D-Glycerate. D-Glyceraldehyde + NAD+ + H2O <=> D-Glycerate + NADH + H+ (R01752, EC 1.2.1.3). Catalysed by aldehyde dehydrogenase (NAD+): 123202741, 123206924, 123207162, 123207335, 123212096, 123212739, 123217511, 123224790, 123225366, 123227700, 123229225; aldehyde dehydrogenase family 7 member A1: 123211867, 123218758.
* Links Triacylglycerol and 1,2-Diacyl-sn-glycerol. Triacylglycerol + H2O <=> 1,2-Diacyl-sn-glycerol + Fatty acid (R02250, EC 3.1.1.3). Catalysed by TAG lipase / steryl ester hydrolase / phospholipase A2 / LPA acyltransferase: 123197810.
* 1,2-Diacyl-sn-glycerol <=> Phosphatidate. Phosphatidate + H2O <=> 1,2-Diacyl-sn-glycerol + Orthophosphate (R02239, EC 3.1.3.4). Catalysed by phosphatidate phosphatase LPIN: 123202191, 123203719, 123225837, 123229622; diacylglycerol diphosphate phosphatase / phosphatidate phosphatase: 123197598, 123214537, 123217459, 123217517.
* Phosphatidylserine <=> Phosphatidylethanolamine. Phosphatidylserine <=> Phosphatidylethanolamine + CO2 (R02055, EC 4.1.1.65). Catalysed by phosphatidylserine decarboxylase: 123209937, 123212819.
* Phosphatidylethanolamine <=> Phosphatidate. Phosphatidylethanolamine + H2O <=> Ethanolamine + Phosphatidate (R02051, EC 3.1.4.4). Catalysed by phospholipase D1/2: 123194471, 123194987, 123199363, 123206765, 123207406, 123209016, 123210457, 123211218, 123211862, 123212511, 123213376, 123215574, 123219248, 123221023, 123221221, 123223321, 123228963; phospholipase D3/4: 123193916.
* Phosphatidate <=> CDP-diacylglycerol. CTP + Phosphatidate <=> Diphosphate + CDP-diacylglycerol (R01799, EC 2.7.7.41). Catalysed by phosphatidate cytidylyltransferase: 123217728, 123218662, 123224261, 123230304.
* Phosphatidylcholine <=> Phosphatidate. Phosphatidylcholine + H2O <=> Phosphatidate + Choline (R01310, EC 3.1.4.4). Catalysed by phospholipase D1/2: 123194471, 123194987, 123199363, 123206765, 123207406, 123209016, 123210457, 123211218, 123211862, 123212511, 123213376, 123215574, 123219248, 123221023, 123221221, 123223321, 123228963; phospholipase D3/4: 123193916.
* Phosphatidate <=> 1-Acyl-sn-glycerol 3-phosphate. Phosphatidate + CoA <=> 1-Acyl-sn-glycerol 3-phosphate + Acyl-CoA (R02241, EC 2.3.1.51). Catalysed by 1-acyl-sn-glycerol-3-phosphate acyltransferase: 123195210; lysocardiolipin and lysophospholipid acyltransferase: 123202557, 123214289, 123214425, 123229759; lysophospholipid acyltransferase: 123204479, 123210648; lysophosphatidic acid acyltransferase / lysophosphatidylinositol acyltransferase: 123197826, 123226084; TAG lipase / steryl ester hydrolase / phospholipase A2 / LPA acyltransferase: 123197810.
